Pathway: Riboflavin metabolism - Acidovorax sp. 1608163
KEGG pathway acio00740
Organism: Acidovorax sp. 1608163 (Prokaryotes > Bacteria > Betaproteobacteria > Acidovorax)
Genes are placed on KEGG's reference pathway by orthology. The organism may not use every step.
Only part of this genome's gene assignments is listed here.
Class: Metabolism > Metabolism of cofactors and vitamins

Riboflavin biosynthesis, plants and bacteria, GTP => riboflavin/FMN/FAD (module M00125, complete in this genome)
1. GTP => 2,5-Diamino-6-(5-phospho-D-ribosylamino)pyrimidin-4(3H)-one. GTP + 4 H2O <=> Formate + 2,5-Diamino-6-(5-phospho-D-ribosylamino)pyrimidin-4(3H)-one + 2 Orthophosphate (R00425, EC 3.5.4.25). Catalysed by 3,4-dihydroxy 2-butanone 4-phosphate synthase / GTP cyclohydrolase II: ribB (EAG14_12200).
2. 2,5-Diamino-6-(5-phospho-D-ribosylamino)pyrimidin-4(3H)-one => 5-Amino-6-(5'-phosphoribosylamino)uracil. 2,5-Diamino-6-(5-phospho-D-ribosylamino)pyrimidin-4(3H)-one + H2O <=> 5-Amino-6-(5'-phosphoribosylamino)uracil + Ammonia (R03459, EC 3.5.4.26). Catalysed by diaminohydroxyphosphoribosylaminopyrimidine deaminase / 5-amino-6-(5-phosphoribosylamino)uracil reductase: ribD (EAG14_04895).
3. 5-Amino-6-(5'-phosphoribosylamino)uracil => 5-Amino-6-(5'-phospho-D-ribitylamino)uracil. 5-Amino-6-(5'-phospho-D-ribitylamino)uracil + NADP+ <=> 5-Amino-6-(5'-phosphoribosylamino)uracil + NADPH + H+ (R03458, EC 1.1.1.193). Catalysed by diaminohydroxyphosphoribosylaminopyrimidine deaminase / 5-amino-6-(5-phosphoribosylamino)uracil reductase: ribD.
4. 5-Amino-6-(5'-phospho-D-ribitylamino)uracil => 5-Amino-6-(1-D-ribitylamino)uracil. 5-Amino-6-(5'-phospho-D-ribitylamino)uracil + H2O <=> 5-Amino-6-(1-D-ribitylamino)uracil + Orthophosphate (R07280, EC 3.1.3.104). Catalysed by FMN hydrolase / 5-amino-6-(5-phospho-D-ribitylamino)uracil phosphatase: EAG14_07655.
5. New starting compound: D-Ribulose 5-phosphate => L-3,4-Dihydroxybutan-2-one 4-phosphate. D-Ribulose 5-phosphate <=> L-3,4-Dihydroxybutan-2-one 4-phosphate + Formate (R07281, EC 4.1.99.12). Catalysed by 3,4-dihydroxy 2-butanone 4-phosphate synthase / GTP cyclohydrolase II: ribB.
6. 5-Amino-6-(1-D-ribitylamino)uracil + L-3,4-Dihydroxybutan-2-one 4-phosphate => 6,7-Dimethyl-8-(D-ribityl)lumazine. 5-Amino-6-(1-D-ribitylamino)uracil + L-3,4-Dihydroxybutan-2-one 4-phosphate <=> 6,7-Dimethyl-8-(D-ribityl)lumazine + 2 H2O + Orthophosphate (R04457, EC 2.5.1.78). Catalysed by 6,7-dimethyl-8-ribityllumazine synthase: EAG14_12205, EAG14_13405.
7. 6,7-Dimethyl-8-(D-ribityl)lumazine => Riboflavin. 2 6,7-Dimethyl-8-(D-ribityl)lumazine <=> Riboflavin + 5-Amino-6-(1-D-ribitylamino)uracil (R00066, EC 2.5.1.9). Catalysed by riboflavin synthase: EAG14_04890.
8. Riboflavin => FMN. ATP + Riboflavin <=> ADP + FMN (R00549, EC 2.7.1.26). Catalysed by riboflavin kinase / FMN adenylyltransferase: EAG14_15100.
9. FMN => FAD. ATP + FMN <=> Diphosphate + FAD (R00161, EC 2.7.7.2). Catalysed by riboflavin kinase / FMN adenylyltransferase: EAG14_15100.

Further reactions
- FMN => Riboflavin. FMN + H2O <=> Riboflavin + Orthophosphate (R00548, EC 3.1.3.102). Catalysed by FMN hydrolase / 5-amino-6-(5-phospho-D-ribitylamino)uracil phosphatase: EAG14_07655.
- Reduced FMN => Dimethylbenzimidazole. Reduced FMN + Oxygen <=> Dimethylbenzimidazole + D-Erythrose 4-phosphate + H2O (R09083, EC 1.13.11.79). Catalysed by 5,6-dimethylbenzimidazole synthase: bluB (EAG14_08065).
- Dimethylallyl phosphate + Reduced FMN => Prenylated FMNH2. Dimethylallyl phosphate + Reduced FMN <=> Prenylated FMNH2 + Orthophosphate (R11225, EC 2.5.1.129). Catalysed by flavin prenyltransferase: EAG14_00590.
- FMN => Reduced FMN. Reduced FMN + NADP+ <=> FMN + NADPH + H+ (R05706, EC 1.5.1.38). Catalysed by FMN reductase: ssuE (EAG14_09735).

Modules complete in this genome
- Riboflavin biosynthesis, plants and bacteria, GTP => riboflavin/FMN/FAD (M00125)
